model_modified (SysBioChalmers/EnzymeConstrained_humanModels): Miscellaneous
Organism: Homo sapiens
42 reactions and 39 genes.

reaction | equation | compartment | EC | gene rule | PMID
HMR_3955 | CO2 + H2O -> H+ + HCO3- | cytosol | 4.2.1.1 | CA2 or CA9 or NAE1 or CA5B | -
HMR_3984 | 2 H2O2 -> 2 H2O + O2 | peroxisome | 1.11.1.6 | CAT or ABTB2 | 12054464, 1657986
HMR_4201 | H2O2 + methanol -> formaldehyde + 2 H2O | cytosol | 1.11.1.6, 1.11.1.7 | PRDX6 or CAT or PXDN | 12054464
HMR_4202 | methanol + NAD+ -> formaldehyde + H+ + NADH | cytosol | 1.1.1.244 | ADHFE1 or ADH6 or PTGR3 or ADH5 | -
HMR_5363 | H2O + triphosphate -> H+ + Pi + PPi | cytosol | 3.6.1.25 | - | 11278456
HMR_5406 | CO2 + H2O <-> carbonate | cytosol | 4.2.1.1 | CA2 or CA9 or NAE1 or CA5B | 10938543, 11493685, 12713833, 12747791, 14640555, 17259996, 17504134, 17826101, 7011879, 7672338
HMR_7794 | H2O + PPi -> H+ + 2 Pi | nucleus | - | LHPP or PPA2 or PRUNE1 or PPA1 | -
HMR_8617 | H2O + triphosphate -> H+ + Pi + PPi | mitochondria | - | - | -
HMR_8751 | CO2 + H2O <-> carbonate | mitochondria | 4.2.1.1 | CA5B | -
HMR_8752 | H2O2 + methanol -> formaldehyde + 2 H2O | lysosome | 1.11.1.7, 1.11.1.8, 1.11.2.2 | PRDX6 | -
TRDR2: Thioredoxin (Ubiquinone 10) Reductase (NADPH) | H+ + NADPH + ubiquinone -> NADP+ + ubiquinol | cytosol | 1.8.1.9 | TXNRD1 | 12435734, 8577704, 8999974
TRDR3: Thioredoxin (Ubiquinone 10) Reductase (NADH) | H+ + NADH + ubiquinone -> NAD+ + ubiquinol | cytosol | 1.8.1.9 | TXNRD1 | 12435734, 8577704, 8999974
r0707: 2-Amino-4-Hydroxy-6- (Erythro-1, 2, 3-Trihydroxypropyl) Dihydropteridine Triphosphate Phosphohydrolase (Alkaline Optimum) | 3 H2O + 6-[(1S,2R)-1,2-dihydroxy-3-triphosphooxypropyl]-7,8-dihydropterin <-> dihydroneopterin + 2 H+ + 3 Pi | extracellular | 3.1.3.1 | ALPL | 1730777
r0752: 3, 4-Dihydroxymandelaldehyde:NAD+ Oxidoreductase Tyrosine Metabolism | H2O + NAD+ + 3,4-dihydroxymandelaldehyde <-> 2 H+ + NADH + 3,4-dihydroxymandelate | mitochondria | 1.2.1.5 | ALDH3B1 or ALDH1A3 | 10424772, 11958479, 3466164
r0753: 3, 4-Dihydroxymandelaldehyde:NADP+ Oxidoreductase Tyrosine Metabolism | H2O + NADP+ + 3,4-dihydroxymandelaldehyde -> 2 H+ + NADPH + 3,4-dihydroxymandelate | mitochondria | 1.2.1.5 | ALDH3B1 or ALDH1A3 | 11790142, 12604221
r0754: 3-Methoxy-4-Hydroxyphenylacetaldehyde:NAD+ Oxidoreductase Tyrosine Metabolism | H2O + NAD+ + 3-methoxy-4-hydroxyphenylacetaldehyde <-> 2 H+ + NADH + homovanillate | mitochondria | 1.2.1.5 | ALDH3B1 or ALDH1A3 | 17379813, 18621017
r0755: 3-Methoxy-4-Hydroxyphenylacetaldehyde:NADP+ Oxidoreductase Tyrosine Metabolism | H2O + NADP+ + 3-methoxy-4-hydroxyphenylacetaldehyde -> 2 H+ + NADPH + homovanillate | mitochondria | 1.2.1.5 | ALDH3B1 or ALDH1A3 | 1898068
r0756: 3-Methoxy-4-Hydroxyphenylglycolaldehyde:NAD+ Oxidoreductase Tyrosine Metabolism | H2O + NAD+ + 3-methoxy-4-hydroxyphenylglycolaldehyde <-> 2 H+ + NADH + vanillylmandelate | mitochondria | 1.2.1.5 | ALDH3B1 or ALDH1A3 | 17379813, 18621017
r0757: 3-Methoxy-4-Hydroxyphenylglycolaldehyde:NADP+ Oxidoreductase Tyrosine Metabolism | H2O + NADP+ + 3-methoxy-4-hydroxyphenylglycolaldehyde -> 2 H+ + NADPH + vanillylmandelate | mitochondria | 1.2.1.5 | ALDH3B1 or ALDH1A3 | 17379813, 18621017
r0774: Uroporphyrinogen I Carboxy-Lyase | 4 H+ + uroporphyrinogen I <-> 4 CO2 + coproporphyrinogen I | extracellular | 4.1.1.37 | UROD | 17360334
r1135: Hydroxysteroid (17-Beta) Dehydrogenase 7 | 3 H+ + NADP+ + 3-keto-4-methylzymosterol <-> NADPH + 4alpha-methylzymosterol | endoplasmic reticulum | 1.1.1.270 | HSD17B7 | 10544267, 12732193, 12829805
r1165: Sterol O-Acyltransferase | cholesterol + (2E)-hexadecenoyl-CoA -> cholesterol-ester-palmn + CoA | endoplasmic reticulum | 2.3.1.26 | SOAT1 | 2760547, 7822296, 9242919
r1186: Glycerol-3-Phosphate 1-O-Acyltransferase | sn-glycerol-3-phosphate + (2E)-hexadecenoyl-CoA -> 1-acylglycerol-3P-palmn + CoA | cytosol | 2.3.1.15 | GPAT4 | 12573444, 17170135, 17389595
r1411: D-Galactosyl-N-Acetyl-D-Galactosaminyl- (N-Acetylneuraminyl)-D- Galactosyl-D-Glucosylceramide Galactohydrolase | H2O + GM1 -> galactose + GM2 | extracellular | 3.2.1.23 | GLB1 | 12133002, 4475632, 5810070
r1446: Acyl-CoA Oxidase | butyryl-CoA + ubiquinone -> crotonyl-CoA + ubiquinol | mitochondria | 1.3.3.6 | ACOX3 or ACOX1 | 17603022, 1774065, 3597357, 6240978, 7876265
RE1860E: 2',3'-Cyclic-Nucleotide 3'-Phosphodiesterase | H2O + 2,3-cyclic-UMP <-> H+ + 3-UMP | extracellular | 3.1.4.37 | CNP | 12225906
PCSF: P-Cresol Sulfate Formation from P-Cresol | PAPS + P-Cresol -> PAP + P-Cresol Sulfate | cytosol | - | SULT1A1 | 19667173, 22306194
r0023: NADH:Ferricytochrome-B5 Oxidoreductase | 2 ferricytochrome B5 + NADH -> 2 ferrocytochrome B5 + H+ + NAD+ | cytosol | 1.6.2.2 | CYB5R3 or CYB5R1 | 2500149, 6841358, 7294831, 8143727
r0510: Steroyl Coenzyme A, Hydrogen-Donor:Oxygen Oxidoreductase Polyunsaturated Fatty Acid Biosynthesis | 2 ferrocytochrome B5 + 2 H+ + O2 + palmitoyl-CoA -> 2 ferricytochrome B5 + 2 H2O + palmitoleoyl-CoA | cytosol | 1.14.19.1 | SCD or SCD5 | 15907797, 17530838, 18286258
r0511: Steroyl Coenzyme A, Hydrogen-Donor:Oxygen Oxidoreductase Polyunsaturated Fatty Acid Biosynthesis | 2 ferrocytochrome B5 + 2 H+ + O2 + stearoyl-CoA -> 2 ferricytochrome B5 + 2 H2O + oleoyl-CoA | cytosol | 1.14.19.1 | SCD or SCD5 | 15907797, 17530838, 18286258
r1431: 2-Deoxyuridine 5-Diphosphate:Oxidized-Thioredoxin 2-Oxidoreductase | dADP + H2O + mitooxidized thioredoxin -> ADP + thioredoxin | mitochondria | 1.17.4.1 | (TXN2 or TXN) and RRM2B and RRM1 and RRM2 | 5553404, 5671058
r1433: NADPH:Oxidized-Thioredoxin Oxidoreductase | NADP+ + thioredoxin -> H+ + mitooxidized thioredoxin + NADPH | mitochondria | 1.8.1.9 | TXNRD2 or TXNRD1 | 5553404, 5671058
r1432: 2-Deoxyuridine 5-Diphosphate:Oxidized-Thioredoxin 2-Oxidoreductase | dGDP + H2O + mitooxidized thioredoxin -> GDP + thioredoxin | mitochondria | 1.17.4.1 | (TXN2 or TXN) and RRM2B and RRM1 and RRM2 | 5553404, 5671058
Boundary reactions, extracellular, both ways: 5-S-glutathionyl-L-dopa; 5-S-Cysteinylglycine Dopa; Galactosyl Glucosyl Ceramide; GA1; Ganglioside Gm1; N-Acetyl-Beta-D-Galactosaminyl-(1->4)-[Alpha-N-Acetylneuraminosyl-(2->3)]-Beta-D-Galactosyl-Beta-D-Glucosyl-(1<->1)-Ceramide Anion; GM1b; GD1b; GT1b.

Genes: CA2, CA9, NAE1, CA5B, CAT, ABTB2, PRDX6, PXDN, ADHFE1, ADH6, PTGR3, ADH5, LHPP, PPA2, PRUNE1, PPA1, TXNRD1, CYB5R3, CYB5R1, SCD, SCD5, ALPL, ALDH3B1, ALDH1A3, UROD, HSD17B7, SOAT1, GPAT4, GLB1, TXN2, TXN, RRM2B, RRM1, RRM2, TXNRD2, ACOX3, ACOX1, CNP, SULT1A1